One subsystem of Prokaryote_Universal (emmamglass/reconstructor), a genome-scale metabolic model of an organism or community that the file does not name: 7 reactions.
The model file names no subsystems; reactions are grouped by the subsystem or pathway that their identifiers have in BiGG, VMH, KEGG or MetaCyc, so a group may be only a fragment of its pathway.

- H+ + Genistein + UDP-GLUCOSE ⇌ UDP + genistein 7-O-glucoside in the cytosol. RXN-3581 (EC 2.4.1.170), no gene assigned.
- H2O + ATP + Malonyl-CoA + genistein 7-O-glucoside → CoA + PPi + AMP + 2 H+ + Malonylgenistin in the cytosol. RXN-3583 (EC 2.3.1.115), no gene assigned.
- H2O + Malonylgenistin ⇌ H+ + Malonate + genistein 7-O-glucoside in the cytosol. RXN-3592, no gene assigned.
- H2O + genistein 7-O-glucoside ⇌ H+ + beta-D-Glucose + Genistein in the cytosol. RXN-3590, no gene assigned.
- UDP-glucose + H+ + Genistein ⇌ UDP + genistein 7-O-glucoside in the cytosol. RXN-3581 (EC 2.4.1.170), no gene assigned.
- H2O + genistein 7-O-glucoside ⇌ D-Glucose + H+ + Genistein in the cytosol. rxn43211_c, no gene assigned.
- Malonyl-CoA + genistein 7-O-glucoside ⇌ CoA + Malonylgenistin in the cytosol. rxn43818_c, no gene assigned.

Subsystem: genistein conjugates interconversion